Lactobacillus rhamnosus strain CNCM-I-3698 (Tjmoutinho/Lactobacillus): Naphthalene degradation
Organism: Lacticaseibacillus rhamnosus
7 reactions and 4 genes.
The model file names no subsystems; reactions are grouped by the subsystem or pathway that their identifiers have in BiGG, VMH, KEGG or MetaCyc, so a group may be only a fragment of its pathway.

reaction | equation | compartment | EC | gene rule | PMID
rxn04723_c: rxn04723 | H2O + NAD + 3-Methylsalicylaldehyde ⇌ NADH + 2 H+ + 3-Methylsalicylate | cytosol | 1.2.1.- | 47715__SBML_DOTZSBML_DOT__peg_._2995 | -
rxn04736_c: (2-naphthyl)methanol:NAD+ oxidoreductase | NAD + (2-Naphthyl)methanol ⇌ NADH + H+ + 2-Naphthaldehyde | cytosol | 1.1.1.1 | 47715__SBML_DOTZSBML_DOT__peg_._1503 or 47715__SBML_DOTZSBML_DOT__peg_._2423 or 47715__SBML_DOTZSBML_DOT__peg_._2628 | -
rxn04737_c: rxn04737 | H2O + NAD + 2-Naphthaldehyde ⇌ NADH + 2 H+ + 2-Naphthoic acid | cytosol | 1.2.1.- | 47715__SBML_DOTZSBML_DOT__peg_._2995 | -
rxn02107_c: salicylaldehyde:NAD+ oxidoreductase | H2O + NAD + Salicylaldehyde ⇌ NADH + 2 H+ + SALC | cytosol | 1.2.1.-, 1.2.1.65 | 47715__SBML_DOTZSBML_DOT__peg_._2995 | -
rxn04726_c: 1-hydroxymethylnaphthalene:NAD+ oxidoreductase | NAD + 1-Naphthalenemethanol ⇌ NADH + H+ + 1-Naphthaldehyde | cytosol | 1.1.1.1 | 47715__SBML_DOTZSBML_DOT__peg_._1503 or 47715__SBML_DOTZSBML_DOT__peg_._2423 or 47715__SBML_DOTZSBML_DOT__peg_._2628 | -
rxn04727_c: rxn04727 | H2O + NAD + 1-Naphthaldehyde ⇌ NADH + 2 H+ + 1-Naphthoic acid | cytosol | 1.2.1.- | 47715__SBML_DOTZSBML_DOT__peg_._2995 | -
rxn04744_c: rxn04744 | H2O + NAD + 4-Hydroxymethylsalicylaldehyde ⇌ NADH + 2 H+ + 4-Hydroxymethylsalicylate | cytosol | 1.2.1.- | 47715__SBML_DOTZSBML_DOT__peg_._2995 | -